AGORA2 Lactobacillus rhamnosus LRHMDP3: Flavonoid, isoflavonoid, and polyphenol metabolism
Organism: Lactobacillus rhamnosus LRHMDP3
14 reactions and 16 genes.
Reactions are grouped by the subsystem they have in other AGORA2 strains.

reaction | equation | compartment | EC | gene rule | PMID
AMZMT: S-Adenosyl-L-methionine:zymosterol C-methyltransferase | S-Adenosyl-L-methionine + zymosterol <-> S-Adenosyl-L-homocysteine + Fecosterol + proton | cytoplasm | - | WP_032954600.1 or WP_005715639.1 or LRHMDP3_RS11735 | -
CARTNLMT: S-Adenosyl-L-methionine: Cycloartenol Methyltransferase | S-Adenosyl-L-methionine + Cycloartenol <-> 24-Methylenecycloartanol + S-Adenosyl-L-homocysteine + proton | cytoplasm | - | WP_005715639.1 or WP_032954600.1 or LRHMDP3_RS11735 | -
SMTHFMT: S-Adenosyl-L-methionine:5,7,4-trihydroxyflavone 4-O-methyltransferase | S-Adenosyl-L-methionine + Apigenin <-> Acacetin + S-Adenosyl-L-homocysteine + proton | cytoplasm | - | LRHMDP3_RS05805 or WP_005684770.1 | -
HCCOAHCLT: hydroxycinnamoyl-CoA:anthocyanidin 3,5-diglucoside 5-O-glucoside-6-O-hydroxycinnamoyltransferase | Caffeoyl-CoA + Pelargonidin 3,5-di-beta-D-glucoside <-> Coenzyme A + proton + Pelargonidin 3-glucoside 5-caffeoylglucoside | cytoplasm | - | LRHMDP3_RS04915 | -
HCCOAHCMLT: hydroxycinnamoyl-CoA:anthocyanidin 3,5-diglucoside 5-O-glucoside-6-O-hydroxycinnamoyltransferase | Caffeoyl-CoA + Delphinidin 3,5-diglucoside <-> Coenzyme A + Delphinidin 3-glucoside 5-caffoyl-glucoside + proton | cytoplasm | - | LRHMDP3_RS04915 | -
HCCOAHCT: hydroxycinnamoyl-CoA:anthocyanidin 3,5-diglucoside 5-O-glucoside-6-O-hydroxycinnamoyltransferase | 4-coumaroyl-CoA(4-) + Pelargonidin 3,5-di-beta-D-glucoside <-> Pelargonidin 3-O-beta-D-glucoside 5-O-(6-coumaroyl-beta-D-glucoside) + Coenzyme A | cytoplasm | - | LRHMDP3_RS04915 | -
HCLCOAHCT: hydroxycinnamoyl-CoA:anthocyanidin 3,5-diglucoside 5-O-glucoside-6-O-hydroxycinnamoyltransferase | 4-coumaroyl-CoA(4-) + Delphinidin 3,5-diglucoside <-> Delphinidin 3-O-beta-D-glucoside 5-O-(6-coumaroyl-beta-D-glucoside) + Coenzyme A | cytoplasm | - | LRHMDP3_RS04915 | -
HCMLCOAHCLT: hydroxycinnamoyl-CoA:anthocyanidin 3,5-diglucoside 5-O-glucoside-6-O-hydroxycinnamoyltransferase | Caffeoyl-CoA + Cyanin <-> Cyanidin 3-glucoside 5-caffeoylglucoside + Coenzyme A + proton | cytoplasm | - | LRHMDP3_RS04915 | -
HCMLCOAHCT: hydroxycinnamoyl-CoA:anthocyanidin 3,5-diglucoside 5-O-glucoside-6-O-hydroxycinnamoyltransferase | 4-coumaroyl-CoA(4-) + Cyanin <-> Cyanidin 3-O-beta-D-glucoside 5-O-(6-coumaroyl-beta-D-glucoside) + Coenzyme A | cytoplasm | - | LRHMDP3_RS04915 | -
MNDLTOR: (R)-mandelate:NAD+ 2-oxidoreductase | Nicotinamide adenine dinucleotide + (R)-Mandelate <-> Benzoylformate + proton + Nicotinamide adenine dinucleotide - reduced | cytoplasm | - | LRHMDP3_RS10070 or WP_005710900.1 | -
RCTRNLOR: (R)-(+)-Citronellal:NAD+ Oxidoreductase | Water + Nicotinamide adenine dinucleotide + (R)-(+)-Citronellal <-> Citronellate + 2 proton + Nicotinamide adenine dinucleotide - reduced | cytoplasm | - | LRHMDP3_RS10070 or WP_005710900.1 | -
SCTRNLOR: (S)-(-)-Citronellal:NAD+ Oxidoreductase | Water + Nicotinamide adenine dinucleotide + (S)-3,7-Dimethyloct-6-enal <-> Citronellate + 2 proton + Nicotinamide adenine dinucleotide - reduced | cytoplasm | - | LRHMDP3_RS10070 or WP_005710900.1 | -
VXNTHNNI: violaxanthin-neoxanthin isomerase (epoxide-opening) | Violaxanthin <-> Neoxanthin | cytoplasm | - | EL173_RS12010 [WP_005692313.1] or EL173_RS13585 [WP_005690914.1] or WP_005715274.1 or EL173_RS06825 [WP_005685606.1] or LRHMDP3_RS05940 or LRHMDP3_RS03660 or EL173_RS06375 [WP_005689052.1] or WP_005716215.1 | -
VXTHNNXI: violaxanthin-neoxanthin isomerase (epoxide-opening) | 9-cis-Neoxanthin <-> 9-cis-Violaxanthin | cytoplasm | - | EL173_RS12010 [WP_005692313.1] or EL173_RS13585 [WP_005690914.1] or WP_005715274.1 or LRHMDP3_RS03660 or EL173_RS06375 [WP_005689052.1] or LRHMDP3_RS05940 or EL173_RS06825 [WP_005685606.1] or WP_005716215.1 | -

Genes: WP_032954600.1, WP_005715639.1, LRHMDP3_RS11735, LRHMDP3_RS04915, LRHMDP3_RS10070, WP_005710900.1, LRHMDP3_RS05805, WP_005684770.1, EL173_RS12010, EL173_RS13585, WP_005715274.1, EL173_RS06825, LRHMDP3_RS05940, LRHMDP3_RS03660, EL173_RS06375, WP_005716215.1